Histidine metabolism - Thalassotalea sp. LPB0316
KEGG pathway thab00340
Organism: Thalassotalea sp. LPB0316 (Prokaryotes > Bacteria > other Gammaproteobacteria > Thalassotalea)
Projected from a reference pathway through KEGG orthologs, so not all of it need apply to this organism.
Class: Metabolism > Amino acid metabolism

[Histidine biosynthesis, PRPP => histidine (module M00026, complete in this genome)]
(1) 5-Phospho-alpha-D-ribose 1-diphosphate <=> 1-(5-Phospho-D-ribosyl)-ATP. 1-(5-Phospho-D-ribosyl)-ATP + Diphosphate <=> ATP + 5-Phospho-alpha-D-ribose 1-diphosphate (R01071, EC 2.4.2.17). Catalysed by ATP phosphoribosyltransferase: hisG (LP316_09760).
(2) 1-(5-Phospho-D-ribosyl)-ATP => Phosphoribosyl-AMP. 1-(5-Phospho-D-ribosyl)-ATP + H2O <=> Phosphoribosyl-AMP + Diphosphate (R04035, EC 3.6.1.31). Catalysed by phosphoribosyl-AMP cyclohydrolase / phosphoribosyl-ATP pyrophosphohydrolase: LP316_09725.
(3) Phosphoribosyl-AMP => 5-(5-Phospho-D-ribosylaminoformimino)-1-(5-phosphoribosyl)-imidazole-4-carboxamide. Phosphoribosyl-AMP + H2O <=> 5-(5-Phospho-D-ribosylaminoformimino)-1-(5-phosphoribosyl)-imidazole-4-carboxamide (R04037, EC 3.5.4.19). Catalysed by phosphoribosyl-AMP cyclohydrolase / phosphoribosyl-ATP pyrophosphohydrolase: LP316_09725.
(4) 5-(5-Phospho-D-ribosylaminoformimino)-1-(5-phosphoribosyl)-imidazole-4-carboxamide <=> N-(5'-Phospho-D-1'-ribulosylformimino)-5-amino-1-(5''-phospho-D-ribosyl)-4-imidazolecarboxamide (R04640, EC 5.3.1.16). Catalysed by phosphoribosylformimino-5-aminoimidazole carboxamide ribotide isomerase: hisA (LP316_09735).
(5) N-(5'-Phospho-D-1'-ribulosylformimino)-5-amino-1-(5''-phospho-D-ribosyl)-4-imidazolecarboxamide => D-erythro-1-(Imidazol-4-yl)glycerol 3-phosphate. N-(5'-Phospho-D-1'-ribulosylformimino)-5-amino-1-(5''-phospho-D-ribosyl)-4-imidazolecarboxamide + L-Glutamine <=> D-erythro-1-(Imidazol-4-yl)glycerol 3-phosphate + 1-(5'-Phosphoribosyl)-5-amino-4-imidazolecarboxamide + L-Glutamate (R04558, EC 4.3.2.10). Catalysed by imidazole glycerol-phosphate synthase subunit HisF: hisF (LP316_09730); imidazole glycerol-phosphate synthase subunit HisH: hisH (LP316_09740).
(6) D-erythro-1-(Imidazol-4-yl)glycerol 3-phosphate => 3-(Imidazol-4-yl)-2-oxopropyl phosphate. D-erythro-1-(Imidazol-4-yl)glycerol 3-phosphate <=> 3-(Imidazol-4-yl)-2-oxopropyl phosphate + H2O (R03457, EC 4.2.1.19). Catalysed by imidazoleglycerol-phosphate dehydratase / histidinol-phosphatase: hisB (LP316_09745).
(7) 3-(Imidazol-4-yl)-2-oxopropyl phosphate <=> L-Histidinol phosphate. L-Histidinol phosphate + 2-Oxoglutarate <=> 3-(Imidazol-4-yl)-2-oxopropyl phosphate + L-Glutamate (R03243, EC 2.6.1.9). Catalysed by histidinol-phosphate aminotransferase: hisC (LP316_09750).
(8) L-Histidinol phosphate => L-Histidinol. L-Histidinol phosphate + H2O <=> L-Histidinol + Orthophosphate (R03013, EC 3.1.3.15). Catalysed by imidazoleglycerol-phosphate dehydratase / histidinol-phosphatase: hisB.
(9) L-Histidinol => L-Histidinal. L-Histidinol + NAD+ <=> L-Histidinal + NADH + H+ (R03012, EC 1.1.1.23). Catalysed by histidinol dehydrogenase: hisD (LP316_09755).
(10) L-Histidinal => L-Histidine. L-Histidinal + H2O + NAD+ <=> L-Histidine + NADH + H+ (R01163, EC 1.1.1.23). Catalysed by histidinol dehydrogenase: hisD.

[Histidine degradation, histidine => N-formiminoglutamate => glutamate (module M00045, complete in this genome)]
(1) L-Histidine => Urocanate. L-Histidine <=> Urocanate + Ammonia (R01168, EC 4.3.1.3). Catalysed by histidine ammonia-lyase: hutH (LP316_14210).
(2) Urocanate => 4-Imidazolone-5-propanoate. 4-Imidazolone-5-propanoate <=> Urocanate + H2O (R02914, EC 4.2.1.49). Catalysed by urocanate hydratase: LP316_14205.
(3) 4-Imidazolone-5-propanoate => N-Formimino-L-glutamate. 4-Imidazolone-5-propanoate + H2O <=> N-Formimino-L-glutamate (R02288, EC 3.5.2.7). Catalysed by imidazolonepropionase: LP316_01420.
(4) N-Formimino-L-glutamate => N-Formyl-L-glutamate. N-Formimino-L-glutamate + H2O <=> N-Formyl-L-glutamate + Ammonia (R02286, EC 3.5.3.13). Catalysed by formimidoylglutamate deiminase: LP316_02475.
(5) N-Formyl-L-glutamate => L-Glutamate. N-Formyl-L-glutamate + H2O <=> Formate + L-Glutamate (R00525, EC 3.5.1.68). Catalysed by N-formylglutamate deformylase: hutG (LP316_02470).

[Modules complete in this genome]
  Histidine biosynthesis, PRPP => histidine (M00026)
  Histidine degradation, histidine => N-formiminoglutamate => glutamate (M00045)
